Pyrimidine metabolism in Numidum massiliense
Subsystem of 1522315.4 (emmamglass/ProbioticsAndWomensHealth), a genome-scale metabolic model of Numidum massiliense. It holds 50 reactions and 54 genes.
The model file names no subsystems; reactions are grouped by the subsystem or pathway that their identifiers have in BiGG, VMH, KEGG or MetaCyc, so a group may be only a fragment of its pathway.
The model names genes by KEGG entries, such as gpb:HDN1F_31930. These are probably homologs, not this organism's own genes.

1. 5'-Nucleotidase (Dcmp), EC 3.1.3.-, 3.1.3.5
   dCMP + H2O → Deoxycytidine + Phosphate  (cytosol)
   Genes: gpb:HDN1F_31930 or bih:BIP78_1623 or bwh:A9C19_17735 or nmk:CHR53_23625 or tum:CBW65_13515

2. Deoxycytidine aminohydrolase, EC 3.5.4.14, 3.5.4.5
   H2O + H+ + Deoxycytidine ⇌ NH3 + Deoxyuridine  (cytosol)
   Genes: dau:Daud_2046 or pll:I858_000515

3. deoxyuridine:orthophosphate 2-deoxy-D-ribosyltransferase, EC 2.4.2.1, 2.4.2.23, 2.4.2.3
   Phosphate + Deoxyuridine ⇌ Uracil + deoxyribose-1-phosphate  (cytosol)
   Genes: keb:GXN75_08280 or nmk:CHR53_25115 or ttm:Tthe_1705 or ntr:B0W44_13505

4. UMP diphosphorylase, EC 2.4.2.9
   PRPP + Uracil → PPi + H+ + UMP  (cytosol)
   Genes: ntr:B0W44_06785 or ntr:B0W44_17045

5. Rxnqt-4150, EC 3.1.3.5
   UMP + H2O → Uridine + Phosphate  (cytosol)
   Genes: bih:BIP78_1623 or bwh:A9C19_17735 or nmk:CHR53_23625 or tum:CBW65_13515

6. Cytidine Deaminase, EC 3.5.4.5
   H2O + H+ + Cytidine ⇌ NH3 + Uridine  (cytosol)
   Genes: dau:Daud_2046 or pll:I858_000515

7. Uridine:Phosphate Alpha-D-Ribosyltransferase, EC 2.4.2.2, 2.4.2.3
   Phosphate + Uridine ⇌ Uracil + Ribose 1-phosphate  (cytosol)
   Genes: nmk:CHR53_25115 or ttm:Tthe_1705

8. 5-ribosyluracil 5-phosphate synthetase, EC 3.2.-.-, 4.2.1.70
   Uracil + ribose-5-phosphate ⇌ Pseudouridine 5'-phosphate + H2O  (cytosol)
   Genes: pof:GS400_03150

9. Cytidine:orthophosphate alpha-D-ribosyltransferase, EC 2.4.2.2
   Cytosine + Ribose 1-phosphate → Phosphate + Cytidine  (cytosol)
   Genes: nmk:CHR53_25115

10. Ump Kinase, EC 2.7.4.14, 2.7.4.22, 2.7.4.4
   ATP + H+ + UMP ⇌ ADP + UDP  (cytosol)
   Genes: kpul:GXN76_08840 or ntr:B0W44_13700

11. Thymidine:Phosphate Deoxy-Alpha-D-Ribosyltransferase, EC 2.4.2.2, 2.4.2.4
   Phosphate + Thymidine ⇌ Thymine + deoxyribose-1-phosphate  (cytosol)
   Genes: nmk:CHR53_25115

12. ATP:deoxyuridine 5'-phosphotransferase, EC 2.7.1.21
   ATP + Deoxyuridine ⇌ ADP + H+ + dUMP  (cytosol)
   Genes: tum:CBW65_05310

13. 5'-Nucleotidase (Dump), EC 3.1.3.5
   dUMP + H2O → Deoxyuridine + Phosphate  (cytosol)
   Genes: gpb:HDN1F_31930 or bih:BIP78_1623 or bwh:A9C19_17735 or nmk:CHR53_23625 or tum:CBW65_13515

14. 5,10-Methylenetetrahydrofolate:dUMP C-methyltransferase, EC 2.1.1.45
   5-10-Methylenetetrahydrofolate + dUMP → dTMP + Dihydrofolate  (cytosol)
   Genes: bcy:Bcer98_1639

15. 5'-nucleotidase (dTMP), EC 3.1.3.35, 3.1.3.5
   dTMP + H2O → Thymidine + Phosphate  (cytosol)
   Genes: gpb:HDN1F_31930 or bih:BIP78_1623 or bwh:A9C19_17735 or nmk:CHR53_23625 or tum:CBW65_13515

16. ATP:thymidine 5'-phosphotransferase, EC 2.7.1.21
   Thymidine + ATP ⇌ dTMP + ADP + H+  (cytosol)
   Genes: tum:CBW65_05310

17. Thymidylate Kinase, EC 2.7.4.12, 2.7.4.13, 2.7.4.9
   ATP + H+ + dTMP ⇌ dTDP + ADP  (cytosol)
   Genes: plan:A1s21148_00165 or ntr:B0W44_00160

18. Dtdp Phosphotransferase, EC 2.7.4.6
   ATP + dTDP ⇌ ADP + TTP  (cytosol)
   Genes: gmc:GY4MC1_1351

19. ATP:dUMP phosphotransferase, EC 2.7.4.4, 2.7.4.9
   ATP + H+ + dUMP ⇌ dUDP + ADP  (cytosol)
   Genes: plan:A1s21148_00165 or ntr:B0W44_00160

20. 2'-Deoxyuridine 5'-diphosphate:oxidized-thioredoxin, EC 1.17.4.1
   UDP + trdrd ⇌ H2O + dUDP + trdox  (cytosol)
   Genes: pml:ATP_00187 or bcy:Bcer98_1076 or ntr:B0W44_01625 or ntr:B0W44_13205

21. Dudp Phosphotransferase, EC 2.7.4.6
   ATP + dUDP ⇌ ADP + dUTP  (cytosol)
   Genes: gmc:GY4MC1_1351

22. Dctp Deaminase, EC 3.5.4.13
   dCTP + H2O + H+ ⇌ dUTP + NH3  (cytosol)
   Genes: ntr:B0W44_05515

23. Dutp Pyrophosphatase, EC 3.6.1.19, 3.6.1.23
   H2O + dUTP → PPi + 2 H+ + dUMP  (cytosol)
   Genes: gct:GC56T3_0826 or ntr:B0W44_04475 or ntr:B0W44_14905

24. Thioredoxin Reductase (Nadph), EC 1.6.4.5, 1.8.1.9
   NADPH + H+ + trdox ⇌ NADP + trdrd  (cytosol)
   Genes: ntr:B0W44_13680 or llu:AKJ09_07279 or mrs:Murru_0974 or pow:IJ21_01710 or tfa:BW733_11380 or mgi:Mflv_0987 or brad:BF49_5758 or git:C6V83_10585

25. 2'-Deoxycytidine diphosphate:oxidized-thioredoxin 2'-oxidoreductase, EC 1.17.4.1
   CDP + trdrd ⇌ dCDP + H2O + trdox  (cytosol)
   Genes: pml:ATP_00187 or bcy:Bcer98_1076 or ntr:B0W44_01625 or ntr:B0W44_13205

26. Dcdp Phosphotransferase, EC 2.7.4.6
   ATP + dCDP ⇌ ADP + dCTP  (cytosol)
   Genes: gmc:GY4MC1_1351

27. Cytidylate Kinase, EC 2.7.4.14, 2.7.4.25
   ATP + H+ + dCMP ⇌ ADP + dCDP  (cytosol)
   Genes: ntr:B0W44_13700

28. Cytidine-5'-Monophosphate Phosphohydrolase, EC 3.1.3.5, 3.1.3.91
   CMP + H2O → Cytidine + Phosphate  (cytosol)
   Genes: bih:BIP78_1623 or bwh:A9C19_17735 or nmk:CHR53_23625 or tum:CBW65_13515

29. 2',3'-Cyclic UMP 3'-nucleotidohydrolase, EC 3.1.4.16
   2',3'-Cyclic UMP + H2O ⇌ 3'-UMP + H+  (cytosol)
   Genes: pnp:IJ22_31800 or bwh:A9C19_17735 or nmk:CHR53_23625

30. 3'-nucleotidase (3'-UMP), EC 3.1.3.6
   H2O + 3'-UMP → Phosphate + Uridine  (cytosol)
   Genes: pnp:IJ22_31800 or bwh:A9C19_17735 or nmk:CHR53_23625

31. 2',3'-Cyclic CMP 3'-nucleotidohydrolase, EC 3.1.4.16
   2',3'-Cyclic CMP + H2O ⇌ 3'-CMP + H+  (cytosol)
   Genes: pnp:IJ22_31800 or bwh:A9C19_17735 or nmk:CHR53_23625

32. 3'-nucleotidase (3'-cMP), EC 3.1.3.6
   H2O + 3'-CMP → Phosphate + Cytidine  (cytosol)
   Genes: pnp:IJ22_31800 or bwh:A9C19_17735 or nmk:CHR53_23625

33. Udpglucose Pyrophosphohydrolase, EC 3.6.1.45, 3.6.1.8, 3.6.1.9
   H2O + UDP-glucose → Glucose-1-phosphate + 2 H+ + UMP  (cytosol)
   Genes: brn:D1F64_12075 or dao:Desac_2617

34. CARBPSYN-RXN, EC 6.3.5.5
   H2CO3 + H2O + 2 ATP + L-Glutamine → 2 ADP + Phosphate + L-Glutamate + 2 H+ + Carbamoylphosphate  (cytosol)
   Genes: haxi:HAALTHF_04080n or ntr:B0W44_16290 or lfb:C1X05_11155 or ntr:B0W44_16295

35. ASPCARBTRANS-RXN, EC 2.1.3.2
   L-Aspartate + Carbamoylphosphate → Phosphate + H+ + N-Carbamoyl-L-aspartate  (cytosol)
   Genes: ntr:B0W44_06795

36. Dihydroorotase, EC 3.5.2.3
   N-Carbamoyl-L-aspartate + H+ ⇌ H2O + S-Dihydroorotate  (cytosol)
   Genes: ntr:B0W44_06800

37. (S)-Dihydroorotate:Nad+ Oxidoreductase, EC 1.3.1.14, 1.3.3.2
   S-Dihydroorotate + NAD ⇌ Orotate + NADH + H+  (cytosol)
   Genes: spae:E2C16_08920 or anx:ACH33_06870

38. OPRT, EC 2.4.2.10
   Orotidylic acid + PPi + H+ ⇌ PRPP + Orotate  (cytosol)
   Genes: ntr:B0W44_06830

39. P1,P4-Bis(5'-Uridyl)-Tetraphosphate Uridylohydrolase, EC 3.6.1.17
   UppppU + H2O → UTP + H+ + UMP  (cytosol)
   Genes: pyw:PYWP30_01139

40. CTP synthase, EC 6.3.4.2
   L-Glutamine + UTP + H2O + ATP → CTP + ADP + Phosphate + L-Glutamate + 2 H+  (cytosol)
   Genes: hhm:BN341_18130 or ntr:B0W44_17160

41. Ctp Diphosphohydrolase (Diphosphate-Forming), EC 3.6.1.-, 3.6.1.65, 3.6.1.8
   CTP + H2O → PPi + CMP + 2 H+  (cytosol)
   Genes: brn:D1F64_12075 or dao:Desac_2617

42. CTP aminohydrolase, EC 3.5.4.13
   H2O + CTP + H+ ⇌ NH3 + UTP  (cytosol)
   Genes: ntr:B0W44_05515

43. Utp:Ammonia Ligase (Adp-Forming), EC 6.3.4.2
   ATP + NH3 + UTP → ADP + Phosphate + CTP + 2 H+  (cytosol)
   Genes: hhm:BN341_18130 or ntr:B0W44_17160

44. ATP:CDP phosphotransferase, EC 2.7.4.6
   ATP + CDP ⇌ ADP + CTP  (cytosol)
   Genes: gmc:GY4MC1_1351

45. Uridine triphosphate pyrophosphohydrolase, EC 3.6.1.19, 3.6.1.8
   H2O + UTP → PPi + 2 H+ + UMP  (cytosol)
   Genes: brn:D1F64_12075 or dao:Desac_2617

46. ATP:UDP phosphotransferase, EC 2.7.4.6
   ATP + UDP ⇌ ADP + UTP  (cytosol)
   Genes: gmc:GY4MC1_1351

47. Atp:2'-Deoxy-5-Hydroxymethylcytidine-5'-Diphosphate Phosphotransferase, EC 2.7.4.6
   2'-Deoxy-5-hydroxymethylcytidine-5'-diphosphate + ATP ⇌ 2'-Deoxy-5-hydroxymethylcytidine-5'-triphosphate + ADP  (cytosol)
   Genes: gmc:GY4MC1_1351

48. ODCase, EC 4.1.1.23
   H+ + Orotidylic acid → CO2 + UMP  (cytosol)
   Genes: ntr:B0W44_06825

49. Cytidylate Kinase, EC 2.7.4.14, 2.7.4.25
   ATP + CMP + H+ ⇌ ADP + CDP  (cytosol)
   Genes: ntr:B0W44_13700

50. 3-Hydroxypropionate:Nadp+ Oxidoreductase, EC 1.1.1.-, 1.1.1.298
   Hydracrylic acid + NADP ⇌ NADPH + H+ + 3-Oxopropanoate  (cytosol)
   Genes: lha:LHA_1688